# Biosynthesis of nucleotide sugars - Coxiella endosymbiont of Amblyomma americanum
KEGG pathway cea01250
Organism: Coxiella endosymbiont of Amblyomma americanum (Prokaryotes > Bacteria > other Gammaproteobacteria > Coxiella)
Genes are placed on KEGG's reference pathway by orthology. The organism may not use every step.
Class: Pathway map

## UDP-MurNAc biosynthesis, Fru-6P => UDP-MurNAc (module M00995, complete in this genome)
1) D-Fructose 6-phosphate => D-Glucosamine 6-phosphate. L-Glutamine + D-Fructose 6-phosphate <=> L-Glutamate + D-Glucosamine 6-phosphate (R00768, EC 2.6.1.16). Catalysed by glutamine---fructose-6-phosphate transaminase (isomerizing): Z664_00220.
2) D-Glucosamine 6-phosphate => alpha-D-Glucosamine 1-phosphate. alpha-D-Glucosamine 1-phosphate <=> D-Glucosamine 6-phosphate (R02060, EC 5.4.2.10). Catalysed by phosphoglucosamine mutase: glmM (Z664_02230).
3) alpha-D-Glucosamine 1-phosphate => N-Acetyl-alpha-D-glucosamine 1-phosphate. Acetyl-CoA + alpha-D-Glucosamine 1-phosphate <=> CoA + N-Acetyl-alpha-D-glucosamine 1-phosphate (R05332, EC 2.3.1.157). Catalysed by bifunctional UDP-N-acetylglucosamine pyrophosphorylase / glucosamine-1-phosphate N-acetyltransferase: glmU (Z664_00060).
4) N-Acetyl-alpha-D-glucosamine 1-phosphate => UDP-N-acetyl-alpha-D-glucosamine. UTP + N-Acetyl-alpha-D-glucosamine 1-phosphate <=> Diphosphate + UDP-N-acetyl-alpha-D-glucosamine (R00416, EC 2.7.7.23). Catalysed by bifunctional UDP-N-acetylglucosamine pyrophosphorylase / glucosamine-1-phosphate N-acetyltransferase: glmU.
5) UDP-N-acetyl-alpha-D-glucosamine => UDP-N-acetyl-3-(1-carboxyvinyl)-D-glucosamine. Phosphoenolpyruvate + UDP-N-acetyl-alpha-D-glucosamine <=> UDP-N-acetyl-3-(1-carboxyvinyl)-D-glucosamine + Orthophosphate (R00660, EC 2.5.1.7). Catalysed by UDP-N-acetylglucosamine 1-carboxyvinyltransferase: Z664_01165.
6) UDP-N-acetyl-3-(1-carboxyvinyl)-D-glucosamine => UDP-N-acetylmuramate. UDP-N-acetylmuramate + NAD+ <=> UDP-N-acetyl-3-(1-carboxyvinyl)-D-glucosamine + NADH + H+ (R03191, EC 1.3.1.98). Catalysed by UDP-N-acetylmuramate dehydrogenase: Z664_01420. Alternatively: UDP-N-acetylmuramate + NADP+ <=> UDP-N-acetyl-3-(1-carboxyvinyl)-D-glucosamine + NADPH + H+ (R03192, EC 1.3.1.98). Catalysed by UDP-N-acetylmuramate dehydrogenase: Z664_01420.

## CMP-KDO biosynthesis, ribulose-5P => CMP-KDO (module M00063, complete in this genome)
1) D-Ribulose 5-phosphate => D-Arabinose 5-phosphate. D-Arabinose 5-phosphate <=> D-Ribulose 5-phosphate (R01530, EC 5.3.1.13). Catalysed by arabinose-5-phosphate isomerase: Z664_01170.
2) D-Arabinose 5-phosphate => 3-Deoxy-D-manno-octulosonate 8-phosphate. 3-Deoxy-D-manno-octulosonate 8-phosphate + Orthophosphate <=> Phosphoenolpyruvate + D-Arabinose 5-phosphate + H2O (R03254, EC 2.5.1.55). Catalysed by 2-dehydro-3-deoxyphosphooctonate aldolase (KDO 8-P synthase): Z664_00435.
3) 3-Deoxy-D-manno-octulosonate 8-phosphate => 3-Deoxy-D-manno-octulosonate. 3-Deoxy-D-manno-octulosonate 8-phosphate + H2O <=> 3-Deoxy-D-manno-octulosonate + Orthophosphate (R03350, EC 3.1.3.45). Catalysed by 3-deoxy-D-manno-octulosonate 8-phosphate phosphatase (KDO 8-P phosphatase): Z664_01175.
4) 3-Deoxy-D-manno-octulosonate => CMP-3-deoxy-D-manno-octulosonate. CTP + 3-Deoxy-D-manno-octulosonate <=> Diphosphate + CMP-3-deoxy-D-manno-octulosonate (R03351, EC 2.7.7.38). Catalysed by 3-deoxy-manno-octulosonate cytidylyltransferase (CMP-KDO synthetase): Z664_01080.

## Further reactions
- UDP-2-acetamido-2-deoxy-alpha-D-ribo-hex-3-uluronate => UDP-2-acetamido-3-amino-2,3-dideoxy-alpha-D-glucuronate. UDP-2-acetamido-2-deoxy-alpha-D-ribo-hex-3-uluronate + L-Glutamate <=> UDP-2-acetamido-3-amino-2,3-dideoxy-alpha-D-glucuronate + 2-Oxoglutarate (R10141, EC 2.6.1.98). Catalysed by UDP-2-acetamido-2-deoxy-ribo-hexuluronate aminotransferase: Z664_02315.

## Modules complete in this genome
- CMP-KDO biosynthesis, ribulose-5P => CMP-KDO (M00063)
- UDP-GlcNAc biosynthesis, prokaryotes, Fru-6P => UDP-GlcNAc (M00909)
- UDP-MurNAc biosynthesis, Fru-6P => UDP-MurNAc (M00995)
